One subsystem of 1307442.5 (emmamglass/PATHGENN), a genome-scale metabolic model of Fusobacterium hwasookii ChDC F174: 3 reactions and 4 genes.
The model file names no subsystems; reactions are grouped by the subsystem or pathway that their identifiers have in BiGG, VMH, KEGG or MetaCyc, so a group may be only a fragment of its pathway.
Identifiers like llm:llmg_2331 are KEGG genes, often of other species, which seem to stand in for this genome's matching genes.

reaction | equation | compartment | EC | gene rule | PMID
Glutathione Reductase (Nadph) | Oxidized glutathione + NADPH + H+ <=> NADP + 2 GSH | cytosol | 1.6.4.2, 1.8.1.7 | llm:llmg_2331 | -
Cytosol Aminopeptidase | R-S-Cysteinylglycine + H2O <=> R-S-Alanine + Glycine | cytosol | 3.4.11.1, 3.4.11.2, 3.4.11.23 | fhw:RN87_09705 or fhw:RN87_03070 or fhw:RN87_00545 | -
L-cysteinylglycine dipeptidase | Cys-Gly + H2O <=> Glycine + L-Cysteine | cytosol | 3.4.11.1, 3.4.11.2, 3.4.11.23 | fhw:RN87_09705 or fhw:RN87_03070 or fhw:RN87_00545 | -

Subsystem: Glutathione metabolism